Microbial metabolism in diverse environments - Ligilactobacillus salivarius JCM1046
KEGG pathway lsj01120
Organism: Ligilactobacillus salivarius JCM1046 (Prokaryotes > Bacteria > Bacilli > Ligilactobacillus)
Projected from a reference pathway through KEGG orthologs, so not all of it need apply to this organism.
Class: Pathway map

[Pentose phosphate pathway (Pentose phosphate cycle) (module M00004, complete in this genome)]
Step 1: beta-D-Glucose 6-phosphate <=> D-Glucono-1,5-lactone 6-phosphate. beta-D-Glucose 6-phosphate + NADP+ <=> D-Glucono-1,5-lactone 6-phosphate + NADPH + H+ (R02736, EC 1.1.1.363, 1.1.1.49). Catalysed by glucose-6-phosphate 1-dehydrogenase: zwf (LSJ_0491). Alternatively: beta-D-Glucose 6-phosphate + NAD+ <=> D-Glucono-1,5-lactone 6-phosphate + NADH + H+ (R10907, EC 1.1.1.363). Catalysed by glucose-6-phosphate 1-dehydrogenase: zwf.
Step 2: D-Glucono-1,5-lactone 6-phosphate <=> 6-Phospho-D-gluconate. D-Glucono-1,5-lactone 6-phosphate + H2O <=> 6-Phospho-D-gluconate (R02035, EC 3.1.1.31). Catalysed by 6-phosphogluconolactonase: LSJ_1135c.
Step 3: 6-Phospho-D-gluconate <=> D-Ribulose 5-phosphate. 6-Phospho-D-gluconate + NADP+ <=> D-Ribulose 5-phosphate + CO2 + NADPH + H+ (R01528, EC 1.1.1.44). Catalysed by 6-phosphogluconate dehydrogenase: gnd (LSJ_0694). Alternatively: 6-Phospho-D-gluconate + NAD+ <=> D-Ribulose 5-phosphate + CO2 + NADH + H+ (R10221, EC 1.1.1.343). Catalysed by 6-phosphogluconate dehydrogenase: gnd.
Step 4: D-Ribulose 5-phosphate <=> D-Xylulose 5-phosphate (R01529, EC 5.1.3.1). Catalysed by ribulose-phosphate 3-epimerase: LSJ_2118.
Step 5: From the product of step 3: D-Ribulose 5-phosphate <=> D-Ribose 5-phosphate. D-Ribose 5-phosphate <=> D-Ribulose 5-phosphate (R01056, EC 5.3.1.6). Catalysed by ribose 5-phosphate isomerase A: rpiA (LSJ_1483), LSJ_2117.
Step 6: D-Ribose 5-phosphate + D-Xylulose 5-phosphate <=> Sedoheptulose 7-phosphate + D-Glyceraldehyde 3-phosphate. Sedoheptulose 7-phosphate + D-Glyceraldehyde 3-phosphate <=> D-Ribose 5-phosphate + D-Xylulose 5-phosphate (R01641, EC 2.2.1.1). Catalysed by transketolase: LSJ_2201c.
Step 7: Sedoheptulose 7-phosphate + D-Glyceraldehyde 3-phosphate <=> D-Erythrose 4-phosphate + D-Fructose 6-phosphate (R08575, EC 2.2.1.2). Catalysed by transaldolase: LSJ_2202c.
Step 8: D-Erythrose 4-phosphate + D-Xylulose 5-phosphate <=> D-Fructose 6-phosphate + D-Glyceraldehyde 3-phosphate. D-Fructose 6-phosphate + D-Glyceraldehyde 3-phosphate <=> D-Erythrose 4-phosphate + D-Xylulose 5-phosphate (R01067, EC 2.2.1.1). Catalysed by transketolase: LSJ_2201c.
Step 9: D-Fructose 6-phosphate <=> alpha-D-Glucose 6-phosphate. alpha-D-Glucose 6-phosphate <=> D-Fructose 6-phosphate (R13199, EC 5.3.1.9). Catalysed by glucose-6-phosphate isomerase: pgi (LSJ_0496c).
Step 10: alpha-D-Glucose 6-phosphate <=> beta-D-Glucose 6-phosphate (R02739, EC 5.3.1.9). Catalysed by glucose-6-phosphate isomerase: pgi.

[Phosphate acetyltransferase-acetate kinase pathway, acetyl-CoA => acetate (module M00579, complete in this genome)]
Step 1: Acetyl-CoA <=> Acetyl phosphate. Acetyl-CoA + Orthophosphate <=> CoA + Acetyl phosphate (R00230, EC 2.3.1.8). Catalysed by phosphate acetyltransferase: pta (LSJ_1144c).
Step 2: Acetyl phosphate <=> Acetate. ATP + Acetate <=> ADP + Acetyl phosphate (R00315, EC 2.7.2.1). Catalysed by acetate kinase: ackA (LSJ_1106c), ackA (LSJ_1313c).

[Reductive pentose phosphate cycle (Calvin cycle) (module M00165, partly present)]
Step 1: CO2 + D-Ribulose 1,5-bisphosphate <=> 3-Phospho-D-glycerate. Reaction R00024. No gene is listed for this step.
Step 2: 3-Phospho-D-glycerate <=> 3-Phospho-D-glyceroyl phosphate. ATP + 3-Phospho-D-glycerate <=> ADP + 3-Phospho-D-glyceroyl phosphate (R01512, EC 2.7.2.3). Catalysed by phosphoglycerate kinase: pgk (LSJ_1158c).
Step 3: 3-Phospho-D-glyceroyl phosphate <=> D-Glyceraldehyde 3-phosphate. D-Glyceraldehyde 3-phosphate + Orthophosphate + NAD+ <=> 3-Phospho-D-glyceroyl phosphate + NADH + H+ (R01061, EC 1.2.1.12). Catalysed by glyceraldehyde 3-phosphate dehydrogenase (phosphorylating): gapA (LSJ_1159c).
Step 4: D-Glyceraldehyde 3-phosphate <=> Glycerone phosphate (R01015, EC 5.3.1.1). Catalysed by triosephosphate isomerase (TIM): tpiA (LSJ_1157c).
Step 5: D-Glyceraldehyde 3-phosphate + Glycerone phosphate <=> D-Fructose 1,6-bisphosphate. D-Fructose 1,6-bisphosphate <=> Glycerone phosphate + D-Glyceraldehyde 3-phosphate (R01068, EC 4.1.2.13). Catalysed by fructose-bisphosphate aldolase, class II: fba (LSJ_0409).
Step 6: D-Fructose 1,6-bisphosphate <=> D-Fructose 6-phosphate. D-Fructose 1,6-bisphosphate + H2O <=> D-Fructose 6-phosphate + Orthophosphate (R00762, EC 3.1.3.11). Catalysed by fructose-1,6-bisphosphatase III: LSJ_2154c.
Step 7: D-Fructose 6-phosphate + D-Glyceraldehyde 3-phosphate <=> D-Erythrose 4-phosphate + D-Xylulose 5-phosphate. Reaction R01067 (LSJ_2201c), as in step 8 of module M00004.
Step 8: D-Erythrose 4-phosphate + Glycerone phosphate <=> Sedoheptulose 1,7-bisphosphate. Sedoheptulose 1,7-bisphosphate <=> Glycerone phosphate + D-Erythrose 4-phosphate (R01829, EC 4.1.2.13). Catalysed by fructose-bisphosphate aldolase, class II: fba.
Step 9: From the product of step 7: D-Erythrose 4-phosphate + D-Fructose 6-phosphate <=> Sedoheptulose 7-phosphate + D-Glyceraldehyde 3-phosphate. Reaction R08575 (LSJ_2202c), as in step 7 of module M00004.
Step 10: From the product of step 8: Sedoheptulose 1,7-bisphosphate <=> Sedoheptulose 7-phosphate. Reaction R01845. No gene is listed for this step.
Step 11: Sedoheptulose 7-phosphate + D-Glyceraldehyde 3-phosphate <=> D-Ribose 5-phosphate + D-Xylulose 5-phosphate. Reaction R01641 (LSJ_2201c), as in step 6 of module M00004.
Step 12: D-Ribose 5-phosphate <=> D-Ribulose 5-phosphate. Reaction R01056 (rpiA, LSJ_2117), as in step 5 of module M00004.
Step 13: From the product of step 11: D-Xylulose 5-phosphate <=> D-Ribulose 5-phosphate. Reaction R01529 (LSJ_2118), as in step 4 of module M00004.
Step 14: D-Ribulose 5-phosphate <=> D-Ribulose 1,5-bisphosphate. Reaction R01523. No gene is listed for this step.

[Further reactions]
Acetyl-CoA <=> Malonyl-CoA. ATP + Acetyl-CoA + HCO3- <=> ADP + Orthophosphate + Malonyl-CoA (R00742, EC 6.4.1.2). Catalysed by acetyl-CoA carboxylase, biotin carboxylase subunit: accD (LSJ_0487); acetyl-CoA carboxylase carboxyl transferase subunit alpha: accA (LSJ_0489); acetyl-CoA carboxylase carboxyl transferase subunit beta: accD (LSJ_0488); acetyl-CoA carboxylase biotin carboxyl carrier protein: accB (LSJ_0485).
Fumarate <=> (S)-Malate. (S)-Malate <=> Fumarate + H2O (R01082, EC 4.2.1.2). Catalysed by fumarate hydratase, class II: fumC (LSJ_1317c).
2-Hydroxymuconate <=> gamma-Oxalocrotonate (R03966, EC 5.3.2.6). Catalysed by 4-oxalocrotonate tautomerase: LSJ_1005c.
Acetaldehyde <=> Acetyl-CoA. Acetaldehyde + CoA + NAD+ <=> Acetyl-CoA + NADH + H+ (R00228, EC 1.2.1.10). Catalysed by acetaldehyde dehydrogenase / alcohol dehydrogenase: LSJ_2149c.
2-Hydroxy-5-methyl-cis,cis-muconate <=> 2-Oxo-5-methyl-cis-muconate (R05389, EC 5.3.2.6). Catalysed by 4-oxalocrotonate tautomerase: LSJ_1005c.
Pyruvate <=> Oxaloacetate. ATP + Pyruvate + HCO3- <=> ADP + Orthophosphate + Oxaloacetate (R00344, EC 6.4.1.1). Catalysed by pyruvate carboxylase: pycA (LSJ_0708).
(R)-3-Hydroxybutanoyl-CoA <=> Crotonoyl-CoA. (R)-3-Hydroxybutanoyl-CoA <=> Crotonoyl-CoA + H2O (R03027, EC 4.2.1.55). Catalysed by 3-hydroxybutyryl-CoA dehydratase: maoC (LSJ_0531).
2-Oxoglutarate <=> L-Glutamate. L-Glutamate + NADP+ + H2O <=> 2-Oxoglutarate + Ammonia + NADPH + H+ (R00248, EC 1.4.1.4). Catalysed by glutamate dehydrogenase (NADP+): gdhA (LSJ_1286c).
5-Oxopentanoate <=> Glutarate. 5-Oxopentanoate + NAD+ + H2O <=> Glutarate + NADH + H+ (R02401, EC 1.2.1.20). Catalysed by succinate-semialdehyde dehydrogenase / glutarate-semialdehyde dehydrogenase: LSJ_1287c.
Glycine <=> L-Serine. 5,10-Methylenetetrahydrofolate + Glycine + H2O <=> Tetrahydrofolate + L-Serine (R00945, EC 2.1.2.1). Catalysed by glycine hydroxymethyltransferase: glyA (LSJ_0898c).
Hydroxypyruvate <=> D-Glycerate. D-Glycerate + NAD+ <=> Hydroxypyruvate + NADH + H+ (R01388, EC 1.1.1.29). Catalysed by glycerate dehydrogenase: serA (LSJ_1087).
D-Glycerate <=> 2-Phospho-D-glycerate. D-Glycerate + ATP <=> 2-Phospho-D-glycerate + ADP (R08572, EC 2.7.1.165). Catalysed by glycerate 2-kinase: LSJ_1750c.
2-Phospho-D-glycerate <=> Phosphoenolpyruvate. 2-Phospho-D-glycerate <=> Phosphoenolpyruvate + H2O (R00658, EC 4.2.1.11). Catalysed by enolase 1/2/3: eno (LSJ_1156c).
4-Methylbenzyl alcohol <=> p-Tolualdehyde. 4-Methylbenzyl alcohol + NAD+ <=> p-Tolualdehyde + NADH + H+ (R05282, EC 1.1.1.90). Catalysed by aryl-alcohol dehydrogenase: LSJ_2035.
2-Methylbenzyl alcohol <=> 2-Methylbenzaldehyde. 2-Methylbenzyl alcohol + NAD+ <=> 2-Methylbenzaldehyde + NADH + H+ (R05348, EC 1.1.1.90). Catalysed by aryl-alcohol dehydrogenase: LSJ_2035.
3-Methylbenzyl alcohol <=> 3-Methylbenzaldehyde. 3-Methylbenzyl alcohol + NAD+ <=> 3-Methylbenzaldehyde + NADH + H+ (R05347, EC 1.1.1.90). Catalysed by aryl-alcohol dehydrogenase: LSJ_2035.
(3S)-3-Hydroxyadipyl-CoA <=> 3-Oxoadipyl-CoA. (3S)-3-Hydroxyadipyl-CoA + NAD+ <=> 3-Oxoadipyl-CoA + NADH + H+ (R06941, EC 1.1.1.157). Catalysed by 3-hydroxybutyryl-CoA dehydrogenase: LSJ_0165.
Formate + Tetrahydrofolate <=> 10-Formyltetrahydrofolate. Tetrahydrofolate + Formate + ATP <=> ADP + Orthophosphate + 10-Formyltetrahydrofolate (R00943, EC 6.3.4.3). Catalysed by formate--tetrahydrofolate ligase: fhs (LSJ_0858).
10-Formyltetrahydrofolate <=> 5,10-Methenyltetrahydrofolate. 5,10-Methenyltetrahydrofolate + H2O <=> 10-Formyltetrahydrofolate + H+ (R01655, EC 3.5.4.9). Catalysed by methylenetetrahydrofolate dehydrogenase (NADP+) / methenyltetrahydrofolate cyclohydrolase: folD (LSJ_0579).
5,10-Methenyltetrahydrofolate <=> 5,10-Methylenetetrahydrofolate. 5,10-Methylenetetrahydrofolate + NADP+ <=> 5,10-Methenyltetrahydrofolate + NADPH (R01220, EC 1.5.1.5). Catalysed by methylenetetrahydrofolate dehydrogenase (NADP+) / methenyltetrahydrofolate cyclohydrolase: folD.
L-Aspartate <=> 4-Phospho-L-aspartate. ATP + L-Aspartate <=> ADP + 4-Phospho-L-aspartate (R00480, EC 2.7.2.4). Catalysed by aspartate kinase: lysC (LSJ_1046c).
4-Phospho-L-aspartate <=> L-Aspartate 4-semialdehyde. L-Aspartate 4-semialdehyde + Orthophosphate + NADP+ <=> 4-Phospho-L-aspartate + NADPH + H+ (R02291, EC 1.2.1.11). Catalysed by aspartate-semialdehyde dehydrogenase: asd (LSJ_0291c).
D-Fructose 6-phosphate <=> D-Fructose 1,6-bisphosphate. ATP + D-Fructose 6-phosphate <=> ADP + D-Fructose 1,6-bisphosphate (R00756, EC 2.7.1.11). Catalysed by 6-phosphofructokinase 1: pfkA (LSJ_0886).
Benzyl alcohol <=> Benzaldehyde. Benzyl alcohol + NAD+ <=> Benzaldehyde + NADH + H+ (R01763, EC 1.1.1.90). Catalysed by aryl-alcohol dehydrogenase: LSJ_2035.
Glycolate <=> Glyoxylate. Glycolate + NAD+ <=> Glyoxylate + NADH + H+ (R00717, EC 1.1.1.29). Catalysed by glycerate dehydrogenase: serA.
Pyruvate <=> Phosphoenolpyruvate. ATP + Pyruvate <=> ADP + Phosphoenolpyruvate (R00200, EC 2.7.1.40). Catalysed by pyruvate kinase: pykF (LSJ_0887).
Pyruvate <=> Acetyl-CoA. Pyruvate + CoA + NAD+ <=> Acetyl-CoA + CO2 + NADH + H+ (R00209, EC 1.2.1.104). Catalysed by pyruvate dehydrogenase E1 component subunit alpha: acoA (LSJ_0183); pyruvate dehydrogenase E1 component subunit beta: acoB (LSJ_0184); dihydrolipoyl dehydrogenase: lpd (LSJ_0186); pyruvate dehydrogenase E2 component (dihydrolipoyllysine-residue acetyltransferase): aceF (LSJ_0185).
Pyruvate <=> Acetyl-CoA. Acetyl-CoA + Formate <=> CoA + Pyruvate (R00212, EC 2.3.1.54). Catalysed by formate C-acetyltransferase: LSJ_2123c.
Succinate semialdehyde <=> Succinate. Succinate semialdehyde + NAD+ + H2O <=> Succinate + NADH + H+ (R00713, EC 1.2.1.16). Catalysed by succinate-semialdehyde dehydrogenase / glutarate-semialdehyde dehydrogenase: LSJ_1287c.
Succinate semialdehyde <=> Succinate. Succinate semialdehyde + NADP+ + H2O <=> Succinate + NADPH + H+ (R00714, EC 1.2.1.16, 1.2.1.79). Catalysed by succinate-semialdehyde dehydrogenase / glutarate-semialdehyde dehydrogenase: LSJ_1287c.
(S)-3-Hydroxybutanoyl-CoA <=> Acetoacetyl-CoA. (S)-3-Hydroxybutanoyl-CoA + NADP+ <=> Acetoacetyl-CoA + NADPH + H+ (R01976, EC 1.1.1.157). Catalysed by 3-hydroxybutyryl-CoA dehydrogenase: LSJ_0165.
2-Oxoglutarate <=> Succinyl-CoA. 2-Oxoglutarate + CoA + NAD+ <=> Succinyl-CoA + CO2 + NADH + H+ (R08549, EC 1.2.1.105). Catalysed by dihydrolipoyl dehydrogenase: lpd.
3-Phospho-D-glycerate <=> 3-Phosphonooxypyruvate. 3-Phospho-D-glycerate + NAD+ <=> 3-Phosphonooxypyruvate + NADH + H+ (R01513, EC 1.1.1.95). Catalysed by D-3-phosphoglycerate dehydrogenase / 2-oxoglutarate reductase: serA (LSJ_0131).
D-Fructose 6-phosphate <=> D-Erythrose 4-phosphate. D-Fructose 6-phosphate + Orthophosphate <=> Acetyl phosphate + D-Erythrose 4-phosphate + H2O (R00761, EC 4.1.2.22). Catalysed by xylulose-5-phosphate/fructose-6-phosphate phosphoketolase: LSJ_1555, LSJ_2209.
D-Ribose 5-phosphate <=> 5-Phospho-alpha-D-ribose 1-diphosphate. ATP + D-Ribose 5-phosphate <=> AMP + 5-Phospho-alpha-D-ribose 1-diphosphate (R01049, EC 2.7.6.1). Catalysed by ribose-phosphate pyrophosphokinase: prsA (LSJ_0301), prsA (LSJ_1666c).
D-Lysine <=> 6-Amino-2-oxohexanoate. D-Lysine + 2-Oxo acid <=> 6-Amino-2-oxohexanoate + D-Amino acid (R02851, EC 2.6.1.21). Catalysed by D-alanine transaminase: LSJ_1709.
L-Serine <=> O-Acetyl-L-serine. L-Serine + Acetyl-CoA <=> O-Acetyl-L-serine + CoA (R00586, EC 2.3.1.30). Catalysed by serine O-acetyltransferase: metA (LSJ_1752).
Hydrogen sulfide + O-Acetyl-L-serine <=> Acetate + L-Cysteine. O-Acetyl-L-serine + Hydrogen sulfide <=> L-Cysteine + Acetate (R00897, EC 2.5.1.47). Catalysed by cysteine synthase: cysK (LSJ_0030), cysK (LSJ_1753).
L-Serine <=> 5,10-Methylenetetrahydromethanopterin. L-Serine + 5,6,7,8-Tetrahydromethanopterin <=> 5,10-Methylenetetrahydromethanopterin + Glycine + H2O (R09099, EC 2.1.2.1). Catalysed by glycine hydroxymethyltransferase: glyA.
2-Phospho-D-glycerate <=> 3-Phospho-D-glycerate (R01518, EC 5.4.2.11). Catalysed by 2,3-bisphosphoglycerate-dependent phosphoglycerate mutase: gpmA (LSJ_1235c), gpmA (LSJ_1544c).
alpha-D-Glucose 6-phosphate <=> beta-D-Fructose 6-phosphate (R02740, EC 5.3.1.9). Catalysed by glucose-6-phosphate isomerase: pgi.
L-Aspartate 4-semialdehyde <=> (2S,4S)-4-Hydroxy-2,3,4,5-tetrahydrodipicolinate. L-Aspartate 4-semialdehyde + Pyruvate <=> (2S,4S)-4-Hydroxy-2,3,4,5-tetrahydrodipicolinate + H2O (R10147, EC 4.3.3.7). Catalysed by 4-hydroxy-tetrahydrodipicolinate synthase: dapA (LSJ_0687).
Ammonia <=> L-Glutamine. ATP + L-Glutamate + Ammonia <=> ADP + Orthophosphate + L-Glutamine (R00253, EC 6.3.1.2). Catalysed by glutamine synthetase: glnA (LSJ_0603).
3'-Phosphoadenylyl sulfate <=> Adenylyl sulfate. 3'-Phosphoadenylyl sulfate + H2O <=> Adenylyl sulfate + Orthophosphate (R00508, EC 3.1.3.7). Catalysed by bifunctional oligoribonuclease and PAP phosphatase NrnA: LSJ_1104c.
D-Glucose 1-phosphate <=> UDP-glucose. UTP + D-Glucose 1-phosphate <=> Diphosphate + UDP-glucose (R00289, EC 2.7.7.9). Catalysed by UTP--glucose-1-phosphate uridylyltransferase: galU (LSJ_1254c).
(R)-Lactate <=> Pyruvate. (R)-Lactate + NAD+ <=> Pyruvate + NADH + H+ (R00704, EC 1.1.1.28). Catalysed by D-lactate dehydrogenase: ldhA (LSJ_0288), LSJ_2135.
Ethanol <=> Acetaldehyde. Ethanol + NAD+ <=> Acetaldehyde + NADH + H+ (R00754, EC 1.1.1.1). Catalysed by acetaldehyde dehydrogenase / alcohol dehydrogenase: LSJ_2149c.
D-Fructose 1-phosphate <=> Glycerone phosphate. D-Fructose 1-phosphate <=> Glycerone phosphate + D-Glyceraldehyde (R02568, EC 4.1.2.13). Catalysed by fructose-bisphosphate aldolase, class II: fba.
alpha-D-Glucose <=> beta-D-Glucose (R01602, EC 5.1.3.3). Catalysed by aldose 1-epimerase: galM (LSJ_1268c), galM (LSJ_1549c).
beta-D-Glucose <=> beta-D-Glucose 6-phosphate. ATP + beta-D-Glucose <=> ADP + beta-D-Glucose 6-phosphate (R01600, EC 2.7.1.2). Catalysed by glucokinase: LSJ_0597.
alpha-D-Glucose <=> alpha-D-Glucose 6-phosphate. ATP + alpha-D-Glucose <=> ADP + alpha-D-Glucose 6-phosphate (R01786, EC 2.7.1.2). Catalysed by glucokinase: LSJ_0597.
D-Glucose 1-phosphate <=> alpha-D-Glucose 6-phosphate (R00959, EC 5.4.2.2). Catalysed by phosphoglucomutase: glmM (LSJ_1170c).
Butanal <=> Butanoyl-CoA. Butanal + CoA + NAD+ <=> Butanoyl-CoA + NADH + H+ (R01172, EC 1.2.1.10). Catalysed by acetaldehyde dehydrogenase / alcohol dehydrogenase: LSJ_2149c.
Benzoyl phosphate <=> Benzoate. Benzoyl phosphate + H2O <=> Benzoate + Orthophosphate (R01421, EC 3.6.1.7). Catalysed by acylphosphatase: acyP (LSJ_0571c).
L-Homoserine <=> O-Phospho-L-homoserine. ATP + L-Homoserine <=> ADP + O-Phospho-L-homoserine (R01771, EC 2.7.1.39). Catalysed by homoserine kinase: thrB (LSJ_1565c).
O-Phospho-L-homoserine <=> L-Threonine. O-Phospho-L-homoserine + H2O <=> L-Threonine + Orthophosphate (R01466, EC 4.2.3.1). Catalysed by threonine synthase: thrC (LSJ_1568).
L-Homoserine <=> L-Aspartate 4-semialdehyde. L-Homoserine + NAD+ <=> L-Aspartate 4-semialdehyde + NADH + H+ (R01773, EC 1.1.1.3). Catalysed by homoserine dehydrogenase: thrA (LSJ_1566c).
L-Homoserine <=> L-Aspartate 4-semialdehyde. L-Homoserine + NADP+ <=> L-Aspartate 4-semialdehyde + NADPH + H+ (R01775, EC 1.1.1.3). Catalysed by homoserine dehydrogenase: thrA.
L-Homoserine <=> O-Succinyl-L-homoserine. Succinyl-CoA + L-Homoserine <=> CoA + O-Succinyl-L-homoserine (R01777, EC 2.3.1.46). Catalysed by homoserine O-succinyltransferase/O-acetyltransferase: LSJ_1761c.
L-Rhamnose <=> L-Rhamnulose (R02437, EC 5.3.1.14). Catalysed by L-rhamnose isomerase: LSJ_2041.
L-Rhamnulose <=> L-Rhamnulose 1-phosphate. ATP + L-Rhamnulose <=> ADP + L-Rhamnulose 1-phosphate (R03014, EC 2.7.1.5). Catalysed by rhamnulokinase: LSJ_2039.
L-Rhamnulose 1-phosphate <=> (S)-Lactaldehyde + Glycerone phosphate. L-Rhamnulose 1-phosphate <=> Glycerone phosphate + (S)-Lactaldehyde (R02263, EC 4.1.2.19). Catalysed by rhamnulose-1-phosphate aldolase: LSJ_2042.
(S)-Lactate <=> Pyruvate. (S)-Lactate + NAD+ <=> Pyruvate + NADH + H+ (R00703, EC 1.1.1.27). Catalysed by L-lactate dehydrogenase: LSJ_0700, ldh (LSJ_1423).
(S)-Lactate <=> (S)-Malate. (S)-Malate <=> (S)-Lactate + CO2 (R11074, EC 4.1.1.101). Catalysed by malolactic enzyme: LSJ_1303c.
N-Succinyl-LL-2,6-diaminoheptanedioate <=> LL-2,6-Diaminoheptanedioate. N-Succinyl-LL-2,6-diaminoheptanedioate + H2O <=> Succinate + LL-2,6-Diaminoheptanedioate (R02734, EC 3.5.1.18). Catalysed by succinyl-diaminopimelate desuccinylase: LSJ_0162, LSJ_1517c.
LL-2,6-Diaminoheptanedioate <=> meso-2,6-Diaminoheptanedioate (R02735, EC 5.1.1.7). Catalysed by diaminopimelate epimerase: dapF (LSJ_0876).
meso-2,6-Diaminoheptanedioate <=> L-Lysine. meso-2,6-Diaminoheptanedioate <=> L-Lysine + CO2 (R00451, EC 4.1.1.20). Catalysed by diaminopimelate decarboxylase: lysA (LSJ_1004c).
D-Fructose <=> D-Fructose 1-phosphate. Protein N(pi)-phospho-L-histidine + D-Fructose <=> Protein histidine + D-Fructose 1-phosphate (R03232, EC 2.7.1.202). Catalysed by fructose PTS system EIIBC or EIIC component: fruA (LSJ_0195).
O-Phospho-L-serine <=> 3-Phosphonooxypyruvate. O-Phospho-L-serine + 2-Oxoglutarate <=> 3-Phosphonooxypyruvate + L-Glutamate (R04173, EC 2.6.1.52). Catalysed by phosphoserine aminotransferase: serC (LSJ_0130).
2,3,4,5-Tetrahydrodipicolinate <=> (2S,4S)-4-Hydroxy-2,3,4,5-tetrahydrodipicolinate. 2,3,4,5-Tetrahydrodipicolinate + NAD+ + H2O <=> (2S,4S)-4-Hydroxy-2,3,4,5-tetrahydrodipicolinate + NADH + H+ (R04198, EC 1.17.1.8). Catalysed by 4-hydroxy-tetrahydrodipicolinate reductase: dapB (LSJ_0766).
2,3,4,5-Tetrahydrodipicolinate <=> (2S,4S)-4-Hydroxy-2,3,4,5-tetrahydrodipicolinate. 2,3,4,5-Tetrahydrodipicolinate + NADP+ + H2O <=> (2S,4S)-4-Hydroxy-2,3,4,5-tetrahydrodipicolinate + NADPH + H+ (R04199, EC 1.17.1.8). Catalysed by 4-hydroxy-tetrahydrodipicolinate reductase: dapB.
trans-3-Chloro-2-propene-1-ol <=> trans-3-Chloroallyl aldehyde. trans-3-Chloro-2-propene-1-ol + NAD+ <=> trans-3-Chloroallyl aldehyde + NADH + H+ (R05233, EC 1.1.1.1). Catalysed by acetaldehyde dehydrogenase / alcohol dehydrogenase: LSJ_2149c.
cis-3-Chloro-2-propene-1-ol <=> cis-3-Chloroallyl aldehyde. cis-3-Chloro-2-propene-1-ol + NAD+ <=> cis-3-Chloroallyl aldehyde + NADH + H+ (R05234, EC 1.1.1.1). Catalysed by acetaldehyde dehydrogenase / alcohol dehydrogenase: LSJ_2149c.
1-Hydroxymethylnaphthalene <=> 1-Naphthaldehyde. 1-Hydroxymethylnaphthalene + NAD+ <=> 1-Naphthaldehyde + NADH + H+ (R06917, EC 1.1.1.1). Catalysed by acetaldehyde dehydrogenase / alcohol dehydrogenase: LSJ_2149c.
(2-Naphthyl)methanol <=> 2-Naphthaldehyde. (2-Naphthyl)methanol + NAD+ <=> 2-Naphthaldehyde + NADH + H+ (R06927, EC 1.1.1.1). Catalysed by acetaldehyde dehydrogenase / alcohol dehydrogenase: LSJ_2149c.
Methanesulfonic acid <=> Sulfite. Methanesulfonic acid + Reduced FMN + Oxygen <=> FMN + Sulfite + H2O + Formaldehyde (R10206, EC 1.14.14.34, 1.14.14.5). Catalysed by FMN reductase: LSJ_1550c.

[Modules complete in this genome]
Pentose phosphate pathway (Pentose phosphate cycle) (M00004)
Pentose phosphate pathway, oxidative phase, glucose-6P => ribulose-5P (M00006)
Pentose phosphate pathway, non-oxidative phase, fructose-6P => ribose-5P (M00007)
Phosphate acetyltransferase-acetate kinase pathway, acetyl-CoA => acetate (M00579)

[Related pathways]
Glycolysis / Gluconeogenesis; Citrate cycle (TCA cycle); Pentose phosphate pathway; Fructose and mannose metabolism; Purine metabolism; Glycine, serine and threonine metabolism; Lysine biosynthesis; Lysine degradation; Tyrosine metabolism; Phenylalanine metabolism; Benzoate degradation; Inositol phosphate metabolism; Pyruvate metabolism; Xylene degradation; Chloroalkane and chloroalkene degradation; Naphthalene degradation; Glyoxylate and dicarboxylate metabolism; Methane metabolism; Carbon fixation by Calvin cycle; Other carbon fixation pathways; Vitamin B6 metabolism; Nicotinate and nicotinamide metabolism; Nitrogen metabolism; Sulfur metabolism
